AGORA2 Streptococcus pneumoniae SPN7465: Folate metabolism
Organism: Streptococcus pneumoniae SPN7465
23 reactions and 17 genes.

- chorismate + L-glutamine -> 4-amino-4-deoxychorismate + L-glutamate in the cytosol. 4-amino-4-deoxychorismate synthase (EC 2.6.1.85), encoded by 869313.3.149_22.peg or 869313.3.1494_21.peg.
- 4-amino-4-deoxychorismate -> 4-Aminobenzoate + proton + Pyruvate in the cytosol. 4-aminobenzoate synthase (EC 4.1.3.38), encoded by 869313.3.149_22.peg.
- 2-Amino-4-hydroxy-6-hydroxymethyl-7,8-dihydropteridine + 4-Aminobenzoate -> Dihydropteroate + Water in the cytosol. dihydropteroate synthase (EC 2.5.1.15), encoded by SPN7465_RS05515.
- ATP + Dihydropteroate + L-glutamate -> ADP + 7,8-Dihydrofolate + proton + hydrogenphosphate in the cytosol. dihydrofolate synthase (EC 6.3.2.12), encoded by 869313.3.1133_11_19.peg or 869313.3.1222_11_19.peg.
- 7,8-Dihydrofolate + Nicotinamide adenine dinucleotide phosphate <-> Folate + Nicotinamide adenine dinucleotide phosphate - reduced in the cytosol. dihydrofolate reductase (EC 1.5.1.3), encoded by SPN7465_RS08645.
- 7,8-Dihydrofolate + proton + Nicotinamide adenine dinucleotide phosphate - reduced <-> Nicotinamide adenine dinucleotide phosphate + 5,6,7,8-Tetrahydrofolate in the cytosol. Dihydrofolate Reductase (EC 1.5.1.3), encoded by 869313.3.1734_12.peg.
- ATP + L-glutamate + 5,6,7,8-Tetrahydrofolate -> ADP + proton + hydrogenphosphate + Tetrahydrofolyl-[Glu](2) in the cytosol. TetrahydrofolateL-glutamate gamma-ligase (ADP-forming) (EC 6.3.2.17), encoded by 869313.3.1133_11_19.peg or 869313.3.1222_11_19.peg.
- ATP + Formate + 5,6,7,8-Tetrahydrofolate -> 10-Formyltetrahydrofolate + ADP + hydrogenphosphate in the cytosol. Formate-Tetrahydrofolate Ligase (EC 6.3.2.17), encoded by SPN7465_RS03370.
- 10-Formyltetrahydrofolate + ATP + 4 L-glutamate -> 10-formyltetrahydrofolate-[Glu](5) + ADP + 3 Water + proton + hydrogenphosphate in the cytosol. Folylpolyglutamate Synthetase (10Fthf) (EC 6.3.2.17), encoded by (SPN7465_RS05970 or SPN7465_RS05510) and (SPN7465_RS05510 or SPN7465_RS05970).
- Water + 5,10-Methenyltetrahydrofolate <-> 10-Formyltetrahydrofolate + proton in the cytosol. Methenyltetrahydrofolate Cyclohydrolase (EC 3.5.4.9), encoded by SPN7465_RS03370 or (SPN7465_RS01460 and SPN7465_RS01460).
- 2-Amino-4-hydroxy-6-hydroxymethyl-7,8-dihydropteridine diphosphate + 4-Aminobenzoate -> Dihydropteroate + Diphosphate in the cytosol. dihydropteroate synthase (EC 2.5.1.15), encoded by 869313.3.1134.peg.
- meso-2,6-Diaminoheptanedioate + Water + Nicotinamide adenine dinucleotide phosphate <-> proton + L-2-Amino-6-oxopimelate + Nicotinamide adenine dinucleotide phosphate - reduced + Ammonium in the cytosol. Meso-diaminopimelate D-dehydrogenase (EC 1.4.1.16), encoded by 869313.3.1776.peg.
- 7,8-dihydroneopterin 3-triphosphate(4-) + Water -> Dihydroneopterin monophosphate + proton + Diphosphate in the cytosol. Dihydroneopterin triphosphate pyrophosphatase (EC 3.6.1.-), no gene assigned.
- Dihydroneopterin monophosphate + Water -> Dihydroneopterin + hydrogenphosphate in the cytosol. Dihydroneopterin monophosphate dephosphorylase (EC 3.6.1.-), no gene assigned.
- Dihydroneopterin -> 2-Amino-4-hydroxy-6-hydroxymethyl-7,8-dihydropteridine + glycolaldehyde in the cytosol. dihydroneopterin aldolase (EC 4.1.2.25), encoded by 869313.3.1131_7.peg.
- 2-Amino-4-hydroxy-6-hydroxymethyl-7,8-dihydropteridine + ATP -> 2-Amino-4-hydroxy-6-hydroxymethyl-7,8-dihydropteridine diphosphate + AMP + proton in the cytosol. 2-amino-4-hydroxy-6-hydroxymethyldihydropteridine diphosphokinase (EC 2.7.6.3), encoded by 869313.3.1131_7.peg.
- 5-formyltetrahydrofolate(2-) + ATP -> ADP + 5,10-Methenyltetrahydrofolate + hydrogenphosphate in the cytosol. 5-Formethyltetrahydrofolate Cyclo-Ligase (EC 6.3.3.2), encoded by SPN7465_RS09740.
- 5,10-Methylenetetrahydrofolate + Nicotinamide adenine dinucleotide phosphate <-> 5,10-Methenyltetrahydrofolate + Nicotinamide adenine dinucleotide phosphate - reduced in the cytosol. Methylenetetrahydrofolate Dehydrogenase (NADP) (EC 1.5.1.5), encoded by SPN7465_RS01460 and SPN7465_RS01460.
- 5-Methyltetrahydrofolate + Nicotinamide adenine dinucleotide phosphate <-> 2 proton + 5,10-Methylenetetrahydrofolate + Nicotinamide adenine dinucleotide phosphate - reduced in the cytosol. methylenetetrahydrofolate reductase NADPH2 (EC 1.5.1.20), encoded by SPN7465_RS00355.
- GTP + Water -> Formamidopyrimidine nucleoside triphosphate in the cytosol. GTP 7, 8-8, 9-Dihydrolase (EC 3.5.4.16), encoded by SPN7465_RS05505.
- Formamidopyrimidine nucleoside triphosphate + Water -> 2,5-Diaminopyrimidine nucleoside triphosphate + Formate + proton in the cytosol. Formamidopyrimidine Nucleoside Triphosphate 7, 8-8, 9-Dihydrolase (EC 3.5.4.16), encoded by SPN7465_RS05505.
- 2,5-Diaminopyrimidine nucleoside triphosphate -> 2,5-Diamino-6-(5-triphosphoryl-3,4-trihydroxy-2-oxopentyl)- amino-4-oxopyrimidine in the cytosol. GTP 7, 8-8, 9-Dihydrolase (EC 3.5.4.16), encoded by SPN7465_RS05505.
- 7,8-dihydroneopterin 3-triphosphate(4-) + Water -> 2,5-Diamino-6-(5-triphosphoryl-3,4-trihydroxy-2-oxopentyl)- amino-4-oxopyrimidine in the cytosol. 2-Amino-4-Hydroxy-6- (Erythro-1, 2, 3-Trihydroxypropyl) Dihydropteridine Triphosphate 7, 8-8, 9-Dihydrolase (EC 3.5.4.16), encoded by SPN7465_RS05505.